Starch and sucrose metabolism in Homo sapiens
Subsystem of Generic genome-scale metabolic model of Homo sapiens (QuantitativeBiology/ai-hackathon-humangem), a genome-scale metabolic model of Homo sapiens. It holds 38 reactions and 28 genes.

1. Alpha-Amylase, Extracellular (Glygn2 -> Glygn4), EC 3.2.1.1
   glycogenin G4G7 + 8 H2O => 8 glucose + Glycogen, Structure 4 (Glycogenin-1,6-{2[1,4-Glc], [1,4-Glc]})  (extracellular)
   Genes: SLC3A2 or AMY1B or AMY1C or AMY1A or AMY2B or AMY2A
   MetaNetX MNXR95833

2. Oligo-1, 6-Glucosidase (Glygn4 -> Glygn5), Extracellular, EC 3.2.1.10
   H2O + Glycogen, Structure 4 (Glycogenin-1,6-{2[1,4-Glc], [1,4-Glc]}) => glucose + Glycogen, Structure 5 (Glycogenin-2[1,4-Glc])  (extracellular)
   Genes: SI
   MetaNetX MNXR102083

3. Alpha, Alpha-Trehalase, EC 3.2.1.28
   H2O + trehalose => 2 glucose  (cytosol)
   Genes: TREH or PGGHG
   KEGG R00010; MetaNetX MNXR192384

4. UDPglucose Pyrophosphohydrolase, EC 3.6.1.45
   H2O + UDP-glucose => glucose-1-phosphate + 2 H+ + UMP  (extracellular)
   Genes: ENPP3 or ENPP1
   Evidence: PMID 11579996, 11946484, 12429023, 12846830, 1315502, 2822037, 2848456, 3001038, 4403504, 7532398, 7860751, 8001561
   MetaNetX MNXR152256

5. UDP-glucose:NAD+ 6-oxidoreductase, EC 1.1.1.22
   H2O + 2 NAD+ + UDP-glucose => 3 H+ + 2 NADH + UDP-glucuronate  (cytosol)
   Genes: UGDH
   Evidence: PMID 9737970, 9850599
   Rhea 23596; KEGG R00286; MetaNetX MNXR152122

6. alpha,alpha-trehalose glucohydrolase, EC 3.2.1.28
   H2O + trehalose => 2 glucose  (extracellular)
   Genes: TREH
   Evidence: PMID 5125320, 8222277, 8773341, 9427547
   Rhea 32675; KEGG R00010; MetaNetX MNXR192384

7. alpha-amylase (maltodecaose), EC 3.2.1.1
   H2O + maltodecaose => fructose + maltononaose  (cytosol)
   Genes: LYZL1 or AMY2B or AMY2A
   MetaNetX MNXR103496

8. alpha-amylase (maltononaose), EC 3.2.1.1
   2 H2O + maltononaose => 2 fructose + maltoheptaose  (cytosol)
   Genes: LYZL1 or AMY1B or AMY1C or AMY1A or AMY2B or AMY2A
   MetaNetX MNXR158862

9. alpha-amylase (maltoheptaose), EC 3.2.1.1
   H2O + maltoheptaose => fructose + maltohexaose  (cytosol)
   Genes: LYZL1 or AMY2B or AMY2A
   MetaNetX MNXR103495

10. alpha-amylase (maltohexaose), EC 3.2.1.1
   H2O + maltohexaose => fructose + maltopentaose  (cytosol)
   Genes: LYZL1 or AMY2B or AMY2A
   MetaNetX MNXR103491

11. alpha-amylase (maltopentaose), EC 3.2.1.1
   H2O + maltopentaose => fructose + maltotetraose  (cytosol)
   Genes: LYZL1 or AMY2B or AMY2A
   MetaNetX MNXR103488

12. alpha-amylase (maltotetraose), EC 3.2.1.1
   H2O + maltotetraose => fructose + maltotriose  (cytosol)
   Genes: LYZL1 or AMY2B or AMY2A
   MetaNetX MNXR103479

13. alpha-amylase (maltotriose), EC 3.2.1.1
   H2O + maltotriose => fructose + maltose  (cytosol)
   Genes: LYZL1 or AMY2B or AMY2A
   MetaNetX MNXR205705

14. alpha-amylase (maltose), EC 3.2.1.1
   H2O + maltose => 2 fructose  (cytosol)
   Genes: LYZL1 or AMY2B or AMY2A
   MetaNetX MNXR205706

15. maltose glucohydrolase, EC 3.2.1.20
   H2O + maltose => 2 glucose  (cytosol)
   Genes: GANC or MGAM
   Rhea 68796; KEGG R00028; MetaNetX MNXR206049

16. alpha-glucosidase (maltotriose), EC 3.2.1.20
   H2O + maltotriose => glucose + maltose  (cytosol)
   Genes: GANC or MGAM
   MetaNetX MNXR206087

17. alpha-amylase (maltodecaose), EC 3.2.1.1
   H2O + maltodecaose => glucose + maltononaose  (extracellular)
   Genes: LYZL1 or AMY1B or AMY1C or AMY1A or AMY2B or AMY2A
   MetaNetX MNXR103497

18. alpha-amylase (maltononaose), EC 3.2.1.1
   2 H2O + maltononaose => 2 glucose + maltoheptaose  (extracellular)
   Genes: LYZL1 or AMY1B or AMY1C or AMY1A or AMY2B or AMY2A
   MetaNetX MNXR158863

19. alpha-amylase (maltoheptaose), EC 3.2.1.1
   H2O + maltoheptaose => glucose + maltohexaose  (extracellular)
   Genes: LYZL1 or AMY1B or AMY1C or AMY1A or AMY2B or AMY2A
   MetaNetX MNXR145626

20. alpha-amylase (maltohexaose), EC 3.2.1.1
   H2O + maltohexaose => glucose + maltopentaose  (extracellular)
   Genes: LYZL1 or AMY1B or AMY1C or AMY1A or AMY2B or AMY2A
   MetaNetX MNXR188425

21. alpha-amylase (maltopentaose), EC 3.2.1.1
   H2O + maltopentaose => glucose + maltotetraose  (extracellular)
   Genes: LYZL1 or AMY1B or AMY1C or AMY1A or AMY2B or AMY2A
   MetaNetX MNXR188423

22. alpha-amylase (maltotetraose), EC 3.2.1.1
   H2O + maltotetraose => glucose + maltotriose  (extracellular)
   Genes: LYZL1 or AMY1B or AMY1C or AMY1A or AMY2B or AMY2A
   MetaNetX MNXR188421

23. alpha-amylase (maltotriose), EC 3.2.1.1
   H2O + maltotriose => glucose + maltose  (extracellular)
   Genes: LYZL1 or AMY1B or AMY1C or AMY1A or AMY2B or AMY2A
   MetaNetX MNXR206087

24. maltose glucohydrolase, EC 3.2.1.20
   H2O + maltose => 2 glucose  (extracellular)
   Genes: GAA or GANC or MGAM
   Evidence: PMID 1885588, 2141837, 3128290, 6362728, 7358666
   Rhea 68796; KEGG R00028; MetaNetX MNXR206049

25. 1,4-alpha-D-Glucan glucohydrolase, EC 3.2.1.3
   8 H2O + starch structure 1 => 8 glucose + starch structure 2  (extracellular)
   Genes: MGAM
   KEGG R01790; MetaNetX MNXR95832

26. sucrase-isomaltase (starch structure 2), EC 3.2.1.10
   H2O + starch structure 2 => glucose + maltose  (extracellular)
   Genes: SI
   MetaNetX MNXR206162

27. alpha glucosidase (maltotriose), EC 3.2.1.20
   H2O + maltotriose => glucose + maltose  (lysosome)
   Genes: GAA
   MetaNetX MNXR206087

28. maltose glucohydrolase, EC 3.2.1.20
   H2O + maltose => 2 glucose  (lysosome)
   Genes: GAA
   Rhea 68796; KEGG R00028; MetaNetX MNXR206049

29. glycogen(starch) synthase (UDP-glucose), EC 2.4.1.11
   UDP-glucose => H+ + UDP + glycogen  (cytosol)
   Genes: GYS1 or GYS2 or PPP1R3C or PPP1R3B

30. Glycogen Debranching Enzyme, EC 3.2.1.33
   glycogenin G4G4 + H2O => glucose + glycogenin G7  (cytosol)
   Genes: AGL
   Evidence: PMID 1374391
   MetaNetX MNXR100242

31. glycogen phosphorylase (glycogenin G7), EC 2.4.1.1
   glycogenin G7 + 7 Pi => 7 glucose-1-phosphate + glycogenin  (cytosol)
   Genes: PYGM or PYGL or PYGB
   Evidence: PMID 12133002, 4475632, 5810070

32. 3-phospho-D-glyceroyl-phosphate:alpha-D-glucose-1-phosphate 6-phosphotransferase, EC 2.7.1.106
   1,3-bisphospho-D-glycerate + glucose-1-phosphate => 3-phospho-D-glycerate + glucose-1,6-bisphosphate  (cytosol)
   Genes: PGM2L1
   Rhea 16770, 16769; KEGG R01660; MetaNetX MNXR158872

33. UDP-alpha-D-glucose:glycogenin alpha-D-glucosyltransferase, EC 2.4.1.186
   glycogenin + 8 UDP-glucose => glycogenin G8 + 8 H+ + 8 UDP  (cytosol)
   Genes: GYG2 or GYG1
   Evidence: PMID 12133002, 4475632, 5810070
   Rhea 23360; KEGG R03681

34. glycogen(starch) synthase (glycogenin G8), EC 2.4.1.11
   glycogenin G8 + 3 UDP-glucose => glycogenin G11 + 3 H+ + 3 UDP  (cytosol)
   Genes: GYG2 or GYS1 or GYS2 or GYG1
   Evidence: PMID 12133002, 4475632, 5810070
   MetaNetX MNXR143142

35. 1,4-alpha-glucan branching enzyme (glycogenin G11), EC 2.4.1.18
   glycogenin G11 => glycogenin G4G7  (cytosol)
   Genes: GBE1
   Evidence: PMID 12133002, 4475632, 5810070
   MetaNetX MNXR100154

36. glycogen phosphorylase (glycogenin G4G7), EC 2.4.1.1
   glycogenin G4G7 + 3 Pi => 3 glucose-1-phosphate + glycogenin G4G4  (cytosol)
   Genes: PYGM or PYGL or PYGB
   Evidence: PMID 12133002, 4475632, 5810070
   MetaNetX MNXR100265

37. amylo-alpha-1, 6-glucosidase, 4-alpha-glucanotransferase (glycogenin G4G4), EC 2.4.1.25
   glycogenin G4G4 => glycogenin G7G1  (cytosol)
   Genes: AGL
   Evidence: PMID 12133002, 4475632, 5810070
   MetaNetX MNXR105467

38. amylo-alpha-1, 6-glucosidase, 4-alpha-glucanotransferase (glycogenin G7G1), EC 3.2.1.33
   glycogenin G7G1 + H2O => glucose + glycogenin G7  (cytosol)
   Genes: AGL
   Evidence: PMID 12133002, 4475632, 5810070
   MetaNetX MNXR105468

Genes: SLC3A2, AMY1B, AMY1C, AMY1A, AMY2B, AMY2A, AGL, SI, TREH, PGGHG, ENPP3, ENPP1, GAA, GANC, MGAM, UGDH, GYG2, GYG1, GYS1, GYS2, GBE1, PYGM, PYGL, PYGB, LYZL1, PGM2L1, PPP1R3C, PPP1R3B